One subsystem of AGORA2 Escherichia coli EC1865, a genome-scale metabolic model of Escherichia coli EC1865, version 2.01: 28 reactions and 17 genes.

1. oxidoreductase, EC 1.14.13.-
   2-Octaprenyl-3-methyl-6-methoxy-1,4-benzoquinone + NADPH + O2 => H2O + NADP+ + 2-Octaprenyl-3-methyl-5-hydroxy-6-methoxy-1,4-benzoquinone  (cytosol)
   Genes: 1005550.3.959_16.peg

2. 3-demethylubiquinone-9 3-o-methyltransferase, EC 2.1.1.64
   S-Adenosyl-L-methionine + 2-Octaprenyl-3-methyl-5-hydroxy-6-methoxy-1,4-benzoquinone <=> S-Adenosyl-L-homocysteine + Ubiquinone-8  (cytosol)
   Genes: 1005550.3.3084_11.peg or 1005550.3.3084_11.peg

3. S-adenosylmethione,2-demthylmenaquinone methyltransferase (menaquinone 7)
   S-Adenosyl-L-homocysteine + Menaquinol 7 + NADP+ => 2-Demethylmenaquinone 7 + S-Adenosyl-L-methionine + NADPH  (cytosol)

4. 1,4-dihydroxy-2-naphthoate polyprenyltransferase, EC 2.5.1.74
   2-Demethylmenaquinone 7 + CO2 + NADH + Diphosphate => 1,4-Dihydroxy-2-naphthoate + all-trans-Heptaprenyl diphosphate + NAD+  (cytosol)

5. 1,4-dihydroxy-2-naphthoate octaprenyltransferase
   1,4-Dihydroxy-2-naphthoate + all-trans-Octaprenyl diphosphate => 2-Demethylmenaquinone 8 + CO2 + H+ + Diphosphate  (cytosol)
   Genes: 1005550.3.4971.peg

6. S-adenosylmethione:2-demthylmenaquinone methyltransferase (menaquinone 8)
   2-Demethylmenaquinone 8 + S-Adenosyl-L-methionine <=> S-Adenosyl-L-homocysteine + H+ + Menaquinone 8  (cytosol)
   Genes: 1005550.3.4867.peg

7. 1,4-dihydroxy-2-naphthoate octaprenyltransferase, EC 2.5.1.74
   1,4-Dihydroxy-2-naphthoate + H+ + all-trans-Octaprenyl diphosphate => 2-Demethylmenaquinol 8 + CO2 + Diphosphate  (cytosol)

8. S-adenosylmethione:2-demthylmenaquinole methyltransferase (menaquinone 8), EC 2.1.1.163
   2-Demethylmenaquinol 8 + S-Adenosyl-L-methionine => S-Adenosyl-L-homocysteine + H+ + Menaquinol 8  (cytosol)

9. 3-Dimethylubiquinonol 3-methyltransferase, EC 2.1.1.64
   2-Octaprenyl-3-methyl-5-hydroxy-6-methoxy-1,4-benzoquinol + S-Adenosyl-L-methionine => S-Adenosyl-L-homocysteine + H+ + Ubiquinol-8  (cytosol)

10. 2-octaprenyl-6-hydroxyphenol methylase, EC 2.1.1.222, 2.1.1.64
   2-Octaprenyl-6-hydroxyphenol + S-Adenosyl-L-methionine => 2-Octaprenyl-6-methoxyphenol + S-Adenosyl-L-homocysteine + H+  (cytosol)
   Genes: 1005550.3.3084_11.peg or 1005550.3.3084_11.peg

11. 2-octaprenyl-6-methoxyphenol hydroxylase, EC 1.14.13.-
   2-Octaprenyl-6-methoxyphenol + O2 => 2-Octaprenyl-6-methoxy-1,4-benzoquinone + H2O  (cytosol)
   Genes: 1005550.3.3859.peg

12. 2-octaprenyl-6-methoxyphenol hydroxylase (anaerobic), EC 1.14.13.-
   2-Octaprenyl-6-methoxyphenol + 2 ATP + 3 H2O + NAD+ => 2-Octaprenyl-6-methoxy-1,4-benzoquinol + 2 ADP + 3 H+ + NADH + 2 phosphate  (cytosol)

13. 2-Octaprenyl-6-methoxy-benzoquinol methylase, EC 2.1.1.201
   2-Octaprenyl-6-methoxy-1,4-benzoquinol + S-Adenosyl-L-methionine => 2-Octaprenyl-3-methyl-6-methoxy- 1,4-benzoquinol + S-Adenosyl-L-homocysteine + H+  (cytosol)

14. 2-Octaprenyl-3-methyl-6-methoxy-1,4-benzoquinol hydroxylase (anaerobic), EC 1.14.13.-
   2-Octaprenyl-3-methyl-6-methoxy- 1,4-benzoquinol + 2 ATP + 3 H2O + NAD+ => 2-Octaprenyl-3-methyl-5-hydroxy-6-methoxy-1,4-benzoquinol + 2 ADP + 3 H+ + NADH + 2 phosphate  (cytosol)

15. Chorismate pyruvate lyase, EC 4.1.3.40
   chorismate => 4-hydroxybenzoate + Pyruvate  (cytosol)
   Genes: 1005550.3.5118_1.peg

16. Hydroxybenzoate octaprenyltransferase, EC 2.5.1.39
   4-hydroxybenzoate + all-trans-Octaprenyl diphosphate => 3-Octaprenyl-4-hydroxybenzoate + Diphosphate  (cytosol)
   Genes: 1005550.3.5119_4.peg

17. Octaprenyl-hydroxybenzoate decarboxylase, EC 4.1.1.-
   3-Octaprenyl-4-hydroxybenzoate + H+ => 2-Octaprenylphenol + CO2  (cytosol)
   Genes: 1005550.3.4875_6.peg

18. R04987, EC 1.14.13.-
   2-Octaprenylphenol + H+ + NADPH + O2 => 2-Octaprenyl-6-hydroxyphenol + H2O + NADP+  (cytosol)
   Genes: 1005550.3.3858.peg

19. 2-Octaprenylphenol hydroxylase (anaerobic)
   2-Octaprenylphenol + 2 ATP + 3 H2O + NAD+ => 2-Octaprenyl-6-hydroxyphenol + 2 ADP + 3 H+ + NADH + 2 phosphate  (cytosol)

20. 2 succinyl 6 hydroxy 2 4 cyclohexadiene 1 carboxylate synthase, EC 4.2.99.20, 2.2.1.9
   2-Oxoglutarate + H+ + Isochorismate <=> 2-Succinyl-6-hydroxy-2,4-cyclohexadiene-1-carboxylate + CO2 + Pyruvate  (cytosol)

21. O-succinylbenzoate-CoA synthase, EC 4.2.1.-
   2-Succinyl-6-hydroxy-2,4-cyclohexadiene-1-carboxylate => H2O + o-Succinylbenzoate  (cytosol)
   Genes: 1005550.3.3112.peg

22. o-succinylbenzoate-CoA ligase, EC 6.2.1.26
   ATP + CoA + o-Succinylbenzoate => AMP + Diphosphate + O-Succinylbenzoyl-CoA  (cytosol)
   Genes: 1005550.3.3111.peg

23. 1,4-dihydroxy-2-naphthoyl-CoA synthase
   H+ + O-Succinylbenzoyl-CoA => 1,4-Dihydroxy-2-naphthoyl-CoA + H2O  (cytosol)
   Genes: BD95_RS17615

24. 1,4-dihydroxy-2-naphthoyl-CoA hydrolase
   1,4-Dihydroxy-2-naphthoyl-CoA + H2O => CoA + 1,4-Dihydroxy-2-naphthoate + H+  (cytosol)
   Genes: 1005550.3.2348.peg

25. naphthoate synthase, EC 4.1.3.36
   O-Succinylbenzoyl-CoA => CoA + 1,4-Dihydroxy-2-naphthoate  (cytosol)
   Genes: 1005550.3.3113.peg

26. isochorismate synthase, EC 5.4.99.6
   chorismate <=> Isochorismate  (cytosol)
   Genes: 1005550.3.3116.peg

27. 2-succinyl-5-enolpyruvyl-6-hydroxy-3-cyclohexene-1-carboxylic-acid synthase, EC 2.2.1.9
   2-Oxoglutarate + H+ + Isochorismate => 2-Succinyl-5-enolpyruvyl-6-hydroxy-3-cyclohexene-1-carboxylate + CO2  (cytosol)
   Genes: 1005550.3.3115.peg

28. 2-succinyl-6-hydroxy-2,4-cyclohexadiene-1-carboxylate synthase, EC 4.2.99.20
   2-Succinyl-5-enolpyruvyl-6-hydroxy-3-cyclohexene-1-carboxylate => 2-Succinyl-6-hydroxy-2,4-cyclohexadiene-1-carboxylate + Pyruvate  (cytosol)
   Genes: 1005550.3.3114.peg

Genes: 1005550.3.959_16.peg, 1005550.3.3859.peg, 1005550.3.4867.peg, 1005550.3.5118_1.peg, 1005550.3.4971.peg, BD95_RS17615, 1005550.3.3084_11.peg, 1005550.3.5119_4.peg, 1005550.3.3116.peg, 1005550.3.2348.peg, 1005550.3.3858.peg, 1005550.3.3113.peg, 1005550.3.4875_6.peg, 1005550.3.3115.peg, 1005550.3.3114.peg, 1005550.3.3111.peg, 1005550.3.3112.peg

Subsystem: Ubiquinone and other terpenoid-quinone biosynthesis